# Nucleotide metabolism - Burkholderia humptydooensis 2002721687
KEGG pathway bul01232
Organism: Burkholderia humptydooensis 2002721687 (Prokaryotes > Bacteria > Betaproteobacteria > Burkholderia)
Genes are placed on KEGG's reference pathway by orthology. The organism may not use every step.
Class: Pathway map

[Deoxyribonucleotide biosynthesis, ADP/GDP/CDP/UDP => dATP/dGTP/dCTP/dUTP (module M00053, complete in this genome)]
(1) ADP => dADP. dADP + Thioredoxin disulfide + H2O <=> Thioredoxin + ADP (R02017, EC 1.17.4.1). Catalysed by ribonucleoside-diphosphate reductase alpha chain: BW21_3839, BW21_4360, BW21_712; ribonucleoside-diphosphate reductase beta chain: BW21_713.
(2) dADP <=> dATP. ATP + dADP <=> ADP + dATP (R01137, EC 2.7.4.6). Catalysed by nucleoside-diphosphate kinase: BW21_1816.
(3) New starting compound: GDP => dGDP. dGDP + Thioredoxin disulfide + H2O <=> GDP + Thioredoxin (R02019, EC 1.17.4.1). Catalysed by ribonucleoside-diphosphate reductase alpha chain: BW21_3839, BW21_4360, BW21_712; ribonucleoside-diphosphate reductase beta chain: BW21_713.
(4) dGDP <=> dGTP. ATP + dGDP <=> ADP + dGTP (R01857, EC 2.7.4.6). Catalysed by nucleoside-diphosphate kinase: BW21_1816.
(5) New starting compound: CDP => dCDP. dCDP + Thioredoxin disulfide + H2O <=> Thioredoxin + CDP (R02024, EC 1.17.4.1). Catalysed by ribonucleoside-diphosphate reductase alpha chain: BW21_3839, BW21_4360, BW21_712; ribonucleoside-diphosphate reductase beta chain: BW21_713.
(6) dCDP <=> dCTP. ATP + dCDP <=> ADP + dCTP (R02326, EC 2.7.4.6). Catalysed by nucleoside-diphosphate kinase: BW21_1816.
(7) New starting compound: UDP <=> dUDP. dUDP + Thioredoxin disulfide + H2O <=> Thioredoxin + UDP (R02018, EC 1.17.4.1). Catalysed by ribonucleoside-diphosphate reductase alpha chain: BW21_3839, BW21_4360, BW21_712; ribonucleoside-diphosphate reductase beta chain: BW21_713.
(8) dUDP <=> dUTP. ATP + dUDP <=> ADP + dUTP (R02331, EC 2.7.4.6). Catalysed by nucleoside-diphosphate kinase: BW21_1816.

[Pyrimidine deoxyribonucleotide biosynthesis, UDP => dTTP (module M00938, complete in this genome)]
(1) UDP <=> dUDP. Reaction R02018 (BW21_3839, BW21_4360, BW21_712, BW21_713), as in step 7 of module M00053.
(2) dUDP <=> dUTP. Reaction R02331 (BW21_1816), as in step 8 of module M00053.
(3) dUTP => dUMP. dUTP + H2O <=> dUMP + Diphosphate (R02100, EC 3.6.1.23). Catalysed by dUTP diphosphatase: dut (BW21_3055).
(4) dUMP => dTMP. dUMP + 5,10-Methylenetetrahydrofolate <=> Dihydrofolate + dTMP (R02101, EC 2.1.1.45). Catalysed by thymidylate synthase: thyA (BW21_1298), BW21_1916, BW21_5619.
(5) dTMP => dTDP. ATP + dTMP <=> ADP + dTDP (R02094, EC 2.7.4.9). Catalysed by dTMP kinase: tmk (BW21_1734).
(6) dTDP <=> dTTP. ATP + dTDP <=> ADP + dTTP (R02093, EC 2.7.4.6). Catalysed by nucleoside-diphosphate kinase: BW21_1816.

[Guanine ribonucleotide biosynthesis, IMP => GDP,GTP (module M00050, complete in this genome)]
(1) IMP => Xanthosine 5'-phosphate. IMP + NAD+ + H2O <=> Xanthosine 5'-phosphate + NADH + H+ (R01130, EC 1.1.1.205). Catalysed by IMP dehydrogenase: guaB (BW21_1637).
(2) Xanthosine 5'-phosphate => GMP. ATP + Xanthosine 5'-phosphate + Ammonia <=> AMP + Diphosphate + GMP (R01230, EC 6.3.5.2). Catalysed by GMP synthase (glutamine-hydrolysing): guaA (BW21_1639), BW21_200. Alternatively: ATP + Xanthosine 5'-phosphate + L-Glutamine + H2O <=> AMP + Diphosphate + GMP + L-Glutamate (R01231, EC 6.3.5.2). Catalysed by GMP synthase (glutamine-hydrolysing): guaA, BW21_200.
(3) GMP <=> GDP. ATP + GMP <=> ADP + GDP (R00332, EC 2.7.4.8). Catalysed by guanylate kinase: gmk (BW21_1137).
(4) GDP <=> GTP. ATP + GDP <=> ADP + GTP (R00330, EC 2.7.4.6). Catalysed by nucleoside-diphosphate kinase: BW21_1816.

[Pyrimidine ribonucleotide biosynthesis, UMP => UDP/UTP,CDP/CTP (module M00052, complete in this genome)]
(1) UMP <=> UDP. ATP + UMP <=> ADP + UDP (R00158, EC 2.7.4.22). Catalysed by uridylate kinase: pyrH (BW21_1610).
(2) UDP <=> UTP. ATP + UDP <=> ADP + UTP (R00156, EC 2.7.4.6). Catalysed by nucleoside-diphosphate kinase: BW21_1816.
(3) UTP => CTP. ATP + UTP + Ammonia <=> ADP + Orthophosphate + CTP (R00571, EC 6.3.4.2). Catalysed by CTP synthase: pyrG (BW21_1511). Alternatively: ATP + UTP + L-Glutamine + H2O <=> ADP + Orthophosphate + CTP + L-Glutamate (R00573, EC 6.3.4.2). Catalysed by CTP synthase: pyrG.
(4) CTP <=> CDP. ATP + CDP <=> ADP + CTP (R00570, EC 2.7.4.6). Catalysed by nucleoside-diphosphate kinase: BW21_1816.

[Adenine ribonucleotide degradation, AMP => Urate (module M00958, complete in this genome)]
(1) AMP => IMP. Reaction R00181. No gene is listed for this step.
(2) IMP => Inosine. IMP + H2O <=> Inosine + Orthophosphate (R01126, EC 3.1.3.5). Catalysed by 5'/3'-nucleotidase: surE (BW21_1808).
(3) From the substrate of step 1: AMP => Adenosine. AMP + H2O <=> Adenosine + Orthophosphate (R00183, EC 3.1.3.5). Catalysed by 5'/3'-nucleotidase: surE.
(4) Adenosine => Inosine. Adenosine + H2O <=> Inosine + Ammonia (R01560, EC 3.5.4.4). Catalysed by purine-nucleoside/S-methyl-5'-thioadenosine phosphorylase / adenosine deaminase: BW21_1840.
(5) Inosine <=> Hypoxanthine. Inosine + Orthophosphate <=> Hypoxanthine + alpha-D-Ribose 1-phosphate (R01863, EC 2.4.2.1). Catalysed by purine-nucleoside/S-methyl-5'-thioadenosine phosphorylase / adenosine deaminase: BW21_1840.
(6) Hypoxanthine => Xanthine. Hypoxanthine + NAD+ + H2O <=> Xanthine + NADH + H+ (R01768, EC 1.17.1.4). Catalysed by xanthine dehydrogenase small subunit: xdhA (BW21_971); xanthine dehydrogenase large subunit: xdhB (BW21_972).
(7) Xanthine => Urate. Xanthine + NAD+ + H2O <=> Urate + NADH + H+ (R02103, EC 1.17.1.4). Catalysed by xanthine dehydrogenase small subunit: xdhA; xanthine dehydrogenase large subunit: xdhB.

[Adenine ribonucleotide biosynthesis, IMP => ADP,ATP (module M00049, complete in this genome)]
(1) IMP => N6-(1,2-Dicarboxyethyl)-AMP. GTP + IMP + L-Aspartate <=> GDP + Orthophosphate + N6-(1,2-Dicarboxyethyl)-AMP (R01135, EC 6.3.4.4). Catalysed by adenylosuccinate synthase: purA (BW21_1830).
(2) N6-(1,2-Dicarboxyethyl)-AMP => AMP. N6-(1,2-Dicarboxyethyl)-AMP <=> Fumarate + AMP (R01083, EC 4.3.2.2). Catalysed by adenylosuccinate lyase: purB (BW21_778).
(3) AMP <=> ADP. ATP + AMP <=> 2 ADP (R00127, EC 2.7.4.3). Catalysed by adenylate kinase: adk (BW21_3087).
(4) ADP <=> ATP. ATP + NDP <=> ADP + Nucleoside triphosphate (R00331, EC 2.7.4.6). Catalysed by nucleoside-diphosphate kinase: BW21_1816.

[Guanine ribonucleotide degradation, GMP => Urate (module M00959, complete in this genome)]
(1) GMP => Guanosine. GMP + H2O <=> Guanosine + Orthophosphate (R01227, EC 3.1.3.5). Catalysed by 5'/3'-nucleotidase: surE.
(2) Guanosine <=> Guanine. Guanosine + Orthophosphate <=> Guanine + alpha-D-Ribose 1-phosphate (R02147, EC 2.4.2.1). Catalysed by purine-nucleoside/S-methyl-5'-thioadenosine phosphorylase / adenosine deaminase: BW21_1840.
(3) Guanine => Xanthine. Guanine + H2O <=> Xanthine + Ammonia (R01676, EC 3.5.4.3). Catalysed by guanine deaminase: guaD (BW21_1163).
(4) Xanthine => Urate. Reaction R02103 (xdhA, xdhB), as in step 7 of module M00958.

[Further reactions]
- AMP => Adenine. AMP + H2O <=> Adenine + D-Ribose 5-phosphate (R00182, EC 3.2.2.4). Catalysed by AMP nucleosidase: amn (BW21_4749).
- Adenine <=> AMP. AMP + Diphosphate <=> Adenine + 5-Phospho-alpha-D-ribose 1-diphosphate (R00190, EC 2.4.2.7). Catalysed by adenine phosphoribosyltransferase: apt (BW21_3356).
- Adenine => Hypoxanthine. Adenine + H2O <=> Hypoxanthine + Ammonia (R01244, EC 3.5.4.2). Catalysed by adenine deaminase: add (BW21_1165).
- Hypoxanthine => IMP. IMP + Diphosphate <=> Hypoxanthine + 5-Phospho-alpha-D-ribose 1-diphosphate (R01132, EC 2.4.2.8). Catalysed by hypoxanthine phosphoribosyltransferase: BW21_707.
- dGTP => Deoxyguanosine. dGTP + H2O <=> Deoxyguanosine + Triphosphate (R01856, EC 3.1.5.1). Catalysed by dGTPase: dgt (BW21_477).
- dGMP => Deoxyguanosine. dGMP + H2O <=> Deoxyguanosine + Orthophosphate (R01968, EC 3.1.3.5). Catalysed by 5'/3'-nucleotidase: surE.
- Guanine => GMP. GMP + Diphosphate <=> Guanine + 5-Phospho-alpha-D-ribose 1-diphosphate (R01229, EC 2.4.2.8). Catalysed by hypoxanthine phosphoribosyltransferase: BW21_707.
- dGMP <=> dGDP. ATP + dGMP <=> ADP + dGDP (R02090, EC 2.7.4.8). Catalysed by guanylate kinase: gmk.
- Cytosine => Uracil. Cytosine + H2O <=> Uracil + Ammonia (R00974, EC 3.5.4.1). Catalysed by cytosine/creatinine deaminase: BW21_5261.
- Uracil => UMP. UMP + Diphosphate <=> Uracil + 5-Phospho-alpha-D-ribose 1-diphosphate (R00966, EC 2.4.2.9). Catalysed by uracil phosphoribosyltransferase: upp (BW21_2811); pyrimidine operon attenuation protein / uracil phosphoribosyltransferase: BW21_1005.
- UMP => Uridine. UMP + H2O <=> Uridine + Orthophosphate (R00963, EC 3.1.3.5). Catalysed by 5'/3'-nucleotidase: surE.
- CMP => Cytidine. CMP + H2O <=> Cytidine + Orthophosphate (R00511, EC 3.1.3.5). Catalysed by 5'/3'-nucleotidase: surE.
- CMP <=> CDP. ATP + CMP <=> ADP + CDP (R00512, EC 2.7.4.25). Catalysed by CMP/dCMP kinase: cmk (BW21_1238).
- Cytidine => Uridine. Cytidine + H2O <=> Uridine + Ammonia (R01878, EC 3.5.4.5). Catalysed by cytidine deaminase: cdd (BW21_4571).
- dUMP => dUDP. ATP + dUMP <=> ADP + dUDP (R02098, EC 2.7.4.9). Catalysed by dTMP kinase: tmk.
- dUMP => Deoxyuridine. dUMP + H2O <=> Deoxyuridine + Orthophosphate (R02102, EC 3.1.3.5). Catalysed by 5'/3'-nucleotidase: surE.
- dCMP => Deoxycytidine. dCMP + H2O <=> Deoxycytidine + Orthophosphate (R01664, EC 3.1.3.5). Catalysed by 5'/3'-nucleotidase: surE.
- dCMP <=> dCDP. ATP + dCMP <=> ADP + dCDP (R01665, EC 2.7.4.25). Catalysed by CMP/dCMP kinase: cmk.
- Deoxycytidine => Deoxyuridine. Deoxycytidine + H2O <=> Deoxyuridine + Ammonia (R02485, EC 3.5.4.5). Catalysed by cytidine deaminase: cdd.
- dCTP => dUTP. dCTP + H2O <=> dUTP + Ammonia (R02325, EC 3.5.4.13). Catalysed by dCTP deaminase: dcd (BW21_2963).
- dTMP => Thymidine. dTMP + H2O <=> Thymidine + Orthophosphate (R01569, EC 3.1.3.5). Catalysed by 5'/3'-nucleotidase: surE.
- Thymidine <=> Thymine. Thymidine + Orthophosphate <=> Thymine + 2-Deoxy-D-ribose 1-phosphate (R01570, EC 2.4.2.4). Catalysed by thymidine phosphorylase: deoA (BW21_4570).
- dTTP => dTMP. dTTP + H2O <=> dTMP + Diphosphate (R11323, EC 3.6.1.-). Catalysed by nucleoside triphosphate pyrophosphatase: maf (BW21_2818).
- Adenosine <=> AMP. ATP + Adenosine <=> ADP + AMP (R00185, EC 2.7.1.20). Catalysed by adenosine kinase: BW21_716.
- Adenosine <=> Adenine. Adenosine + Orthophosphate <=> Adenine + alpha-D-Ribose 1-phosphate (R01561, EC 2.4.2.1). Catalysed by purine-nucleoside/S-methyl-5'-thioadenosine phosphorylase / adenosine deaminase: BW21_1840.
- Xanthine => Xanthosine 5'-phosphate. Xanthosine 5'-phosphate + Diphosphate <=> Xanthine + 5-Phospho-alpha-D-ribose 1-diphosphate (R02142, EC 2.4.2.8). Catalysed by hypoxanthine phosphoribosyltransferase: BW21_707.
- Xanthosine 5'-phosphate => Xanthosine. Xanthosine 5'-phosphate + H2O <=> Xanthosine + Orthophosphate (R02719, EC 3.1.3.5). Catalysed by 5'/3'-nucleotidase: surE.
- ATP => dATP. ATP + Formate <=> dATP + CO2 + H2O (R11634, EC 1.1.98.6). Catalysed by ribonucleoside-triphosphate reductase (formate): nrdD (BW21_1427).
- GTP => dGTP. GTP + Formate <=> dGTP + CO2 + H2O (R11633, EC 1.1.98.6). Catalysed by ribonucleoside-triphosphate reductase (formate): nrdD.
- UTP => UMP. UTP + H2O <=> UMP + Diphosphate (R00662, EC 3.6.1.-). Catalysed by nucleoside triphosphate pyrophosphatase: maf.
- UTP => dUTP. UTP + Formate <=> dUTP + CO2 + H2O (R11635, EC 1.1.98.6). Catalysed by ribonucleoside-triphosphate reductase (formate): nrdD.
- CTP => CMP. CTP + H2O <=> CMP + Diphosphate (R00515, EC 3.6.1.-). Catalysed by nucleoside triphosphate pyrophosphatase: maf.
- CTP => dCTP. CTP + Formate <=> dCTP + CO2 + H2O (R11636, EC 1.1.98.6). Catalysed by ribonucleoside-triphosphate reductase (formate): nrdD.
- XTP => Xanthosine 5'-phosphate. XTP + H2O <=> Xanthosine 5'-phosphate + Diphosphate (R02720, EC 3.6.1.66). Catalysed by XTP/dITP diphosphohydrolase: rdgB (BW21_1134).
- dIDP <=> dITP. ATP + dIDP <=> ADP + dITP (R03530, EC 2.7.4.6). Catalysed by nucleoside-diphosphate kinase: BW21_1816.
- dITP => 2'-Deoxyinosine 5'-phosphate. dITP + H2O <=> 2'-Deoxyinosine 5'-phosphate + Diphosphate (R03531, EC 3.6.1.66). Catalysed by XTP/dITP diphosphohydrolase: rdgB.
- 2'-Deoxyinosine 5'-phosphate => Deoxyinosine. 2'-Deoxyinosine 5'-phosphate + H2O <=> Deoxyinosine + Orthophosphate (R12958, EC 3.1.3.5). Catalysed by 5'/3'-nucleotidase: surE.
- XTP => XDP. XTP + H2O <=> XDP + Orthophosphate (R12589, EC 3.6.1.73). Catalysed by inosine/xanthosine triphosphatase: BW21_1917.
- ITP => IDP. ITP + H2O <=> IDP + Orthophosphate (R00719, EC 3.6.1.73). Catalysed by inosine/xanthosine triphosphatase: BW21_1917.
- IDP <=> ITP. ATP + IDP <=> ADP + ITP (R00722, EC 2.7.4.6). Catalysed by nucleoside-diphosphate kinase: BW21_1816.
- dAMP <=> dADP. ATP + dAMP <=> ADP + dADP (R01547, EC 2.7.4.3). Catalysed by adenylate kinase: adk.
- dAMP => Deoxyadenosine. dAMP + H2O <=> Deoxyadenosine + Orthophosphate (R02088, EC 3.1.3.5). Catalysed by 5'/3'-nucleotidase: surE.

[Modules complete in this genome]
- Adenine ribonucleotide biosynthesis, IMP => ADP,ATP (M00049)
- Guanine ribonucleotide biosynthesis, IMP => GDP,GTP (M00050)
- Pyrimidine ribonucleotide biosynthesis, UMP => UDP/UTP,CDP/CTP (M00052)
- Deoxyribonucleotide biosynthesis, ADP/GDP/CDP/UDP => dATP/dGTP/dCTP/dUTP (M00053)
- Pyrimidine deoxyribonucleotide biosynthesis, UDP => dTTP (M00938)
- Guanine ribonucleotide degradation, GMP => Urate (M00959)
- Adenine ribonucleotide degradation, AMP => Urate (M00958)
